AGORA2 Campylobacter jejuni subsp jejuni LMG 9879: Glycolysis/gluconeogenesis
Organism: Campylobacter jejuni subsp jejuni LMG 9879
19 reactions and 20 genes.

reaction | equation | compartment | EC | gene rule | PMID
ALCD2x: alcohol dehydrogenase (ethanol) | Ethanol + NAD+ <=> Acetaldehyde + H+ + NADH | cytosol | 1.1.1.1, 1.1.1.71 | (CJE120_RS06125 or WP_002789702.1) or (WP_002789702.1 or CJE120_RS06125) | -
ALDD2x: Aldehyde Dehydrogenase (Acetaldehyde, NAD) | Acetaldehyde + H2O + NAD+ => Acetate + 2 H+ + NADH | cytosol | 1.2.1.3, 1.2.1.5 | WP_002864165.1 | -
ACS: Acetyl Coenzyme A Synthetase | Acetate + ATP + CoA => Acetyl-CoA + AMP + Diphosphate | cytosol | 6.2.1.1 | CJE120_RS06070 or WP_002851288.1 | -
ENO: Enolase | D-Glycerate 2-phosphate <=> H2O + Phosphoenolpyruvate | cytosol | 4.2.1.11 | 889245.3.1420_3.peg | -
PYK: Pyruvate Kinase | ADP + H+ + Phosphoenolpyruvate => ATP + Pyruvate | cytosol | 2.7.1.40 | 889245.3.653_36.peg | -
LDH_L: L-Lactate Dehydrogenase | L-lactate + NAD+ <=> H+ + NADH + Pyruvate | cytosol | 1.1.1.27 | (WP_002878551.1 or CJE120_RS08450) or (CJE120_RS08450 or WP_002878551.1) | -
PPS: phosphoenolpyruvate synthase | ATP + H2O + Pyruvate => AMP + 2 H+ + Phosphoenolpyruvate + phosphate | cytosol | 2.7.9.2 | CJE120_RS04860 | -
FBA: Fructose-Bisphosphate Aldolase | D-Fructose 1,6-bisphosphate <=> Dihydroxyacetone phosphate + Glyceraldehyde 3-phosphate | cytosol | 4.1.2.13 | 889245.3.1488_5.peg | -
TPI: Triose-Phosphate Isomerase | Dihydroxyacetone phosphate <=> Glyceraldehyde 3-phosphate | cytosol | 5.3.1.1 | 889245.3.749_45.peg | -
GAPD_NADP: D-Glyceraldehyde-3-phosphate:NADP+ oxidoreductase(phosphorylating) | Glyceraldehyde 3-phosphate + NADP+ + phosphate <=> 3-Phospho-D-glyceroyl phosphate + H+ + NADPH | cytosol | 1.2.1.13, 1.2.1.59 | 889245.3.611_12.peg | -
DPGM: Diphosphoglyceromutase | 3-Phospho-D-glyceroyl phosphate <=> 2,3-bisphosphonato-D-glycerate(5-) + H+ | cytosol | 5.4.2.4 | CJE120_RS04915 | -
PGK: Phosphoglycerate Kinase | 3-Phospho-D-glycerate + ATP <=> 3-Phospho-D-glyceroyl phosphate + ADP | cytosol | 2.7.2.3 | 889245.3.750_30.peg | -
FBP: Fructose-Bisphosphatase | D-Fructose 1,6-bisphosphate + H2O => D-Fructose 6-phosphate + phosphate | cytosol | 3.1.3.11 | 889245.3.1280_8.peg | -
G6PI3: beta-D-Glucose 6-phosphate ketol-isomerase | beta-D-glucose 6-phosphate <=> D-Fructose 6-phosphate | cytosol | 5.3.1.9 | CJE120_RS06060 or WP_002855462.1 | -
PGI: Glucose-6-Phosphate Isomerase | D-Glucose 6-phosphate <=> D-Fructose 6-phosphate | cytosol | 5.3.1.9 | 889245.3.525_27.peg | -
PGM: Phosphoglycerate Mutase | D-Glycerate 2-phosphate <=> 3-Phospho-D-glycerate | cytosol | 5.4.2.1, 5.4.2.11, 5.4.2.12 | 889245.3.1661_34.peg | -
PGMT: Phosphoglucomutase | D-Glucose 1-phosphate <=> D-Glucose 6-phosphate | cytosol | 5.4.2.2, 5.4.2.5, 5.4.2.8 | CJE120_RS04915 | -
G6PI: alpha-D-Glucose 6-phosphate ketol-isomerase | D-Glucose 6-phosphate <=> beta-D-glucose 6-phosphate | cytosol | 5.3.1.9 | CJE120_RS06060 or WP_002855462.1 | -
r0392: D-Glyceraldehyde:NAD+ Oxidoreductase Ec:1.2.1.3 | D-Glyceraldehyde + H2O + NAD+ <=> D-glycerate + 2 H+ + NADH | cytosol | 1.2.1.3 | WP_002864165.1 | -